One subsystem of AGORA2 Streptococcus mutans TCI 242, a genome-scale metabolic model of Streptococcus mutans TCI 242, version 2.01: 11 reactions and 11 genes.

reaction | equation | compartment | EC | gene rule | PMID
Acetyl Coenzyme A Carboxylase | Acetyl-CoA + ATP + Bicarbonate -> ADP + H+ + Malonyl-CoA + phosphate | cytosol | 6.4.1.2 | KAM_RS0104535 | -
Malonyl Coenzyme A-Acp Transacylase | acyl carrier protein + Malonyl-CoA <-> CoA + Malonyl-[acyl-carrier protein] | cytosol | 2.3.1.85 | KAM_RS0107860 or fabD or KAM_RS0106050 or KAM_RS0106090 | -
Acylcoa Hydrolase, Cis, Cis-11, 14-Eicosadienoyl Coenzyme A | cis,cis-11,14-eicosadienoyl-CoA + H2O -> CoA + Cis,Cis-11,14-Eicosadienoic Acid + H+ | cytosol | - | WP_002263487.1 or KAM_RS0100530 | -
(13Z,16Z)-Docosadi-13,16-enoyl-CoA hydrolase | (13Z,16Z)-Docosadi-13,16-enoyl-CoA + H2O <-> CoA + 13,16-Docosadienoic acid + 2 H+ | cytosol | - | KAM_RS0100530 or WP_002263487.1 | -
fatty-acyl-ACP hydrolase | H2O + Octanoyl-ACP (n-C8:0ACP) -> acyl carrier protein + H+ + octanoate (n-C8:0) | cytosol | 3.1.2.21 | WP_002263487.1 or KAM_RS0100530 | -
Acetyl Coenzyme A Acp Transacylase | acyl carrier protein + Acetyl-CoA <-> Acetyl-ACP + CoA | cytosol | 2.3.1.38 | KAM_RS0107850 and KAM_RS0107875 | -
fatty-acyl-ACP hydrolase | Decanoyl-ACP (n-C10:0ACP) + H2O <-> acyl carrier protein + caprate + H+ | cytosol | - | WP_002263487.1 or KAM_RS0100530 | -
Palmitoyl Coenzyme A Hydrolase | clupanodonyl CoA + H2O -> clupanodonic acid + CoA + H+ | cytosol | 3.1.2.2 | WP_002263487.1 or KAM_RS0100530 | -
Palmitoyl Coenzyme A Hydrolase | 11Z,14Z,17Z-Eicosatrienoyl Coenzyme A + H2O -> 11,14,17-Eicosatrienoic acid + CoA + H+ | cytosol | 3.1.2.2 | KAM_RS0100530 or WP_002263487.1 | -
Palmitoyl Coenzyme A Hydrolase | adrenyl coenzyme A + H2O -> adrenic acid + CoA + H+ | cytosol | 3.1.2.2 | KAM_RS0100530 or WP_002263487.1 | -
Palmitoyl-CoA:retinol O-acyltransferase | O2 + Palmitoyl-CoA (n-C16:0CoA) + All-trans-Retinol -> Retinyl Palmitate + CoA + H2O | cytosol | - | pta or KAM_RS0104665 | -

Subsystem: Fatty acid oxidation